One subsystem of AGORA2 Streptococcus agalactiae BSU451, a genome-scale metabolic model of Streptococcus agalactiae BSU451, version 2.01: 19 reactions and 12 genes.

reaction | equation | compartment | EC | gene rule | PMID
beta-fructofuranosidase | H2O + Sucrose 6-phosphate → D-Fructose + D-Glucose 6-phosphate | cytosol | 3.2.1.26 | - | -
glycogen synthase (ADPGlc) | ADP alpha-D-glucoside(2-) → ADP + Glycogen + H+ | cytosol | 2.4.1.21 | SAG0101_RS114880 | -
glycogen phosphorylase | Glycogen + phosphate → D-Glucose 1-phosphate | cytosol | - | glgP [WP_000197731.1] or SAG0101_RS119465 | -
3 phospho D glyceroyl phosphate alpha D glucose 1 phosphate 6 phosphotransferase | 3-Phospho-D-glyceroyl phosphate + D-Glucose 1-phosphate → 3-Phospho-D-glycerate + Alpha-D-Glucose 1,6-bisphosphate | cytosol | - | SAG0101_RS115155 | -
D Glucose 1 phosphate D glucose 1 phosphate 6 phosphotransferase irreversible | 2 D-Glucose 1-phosphate + H+ → Alpha-D-Glucose 1,6-bisphosphate + D-glucose | cytosol | - | WP_001062633.1 | -
Sucrose:sucrose 1F-beta-D-fructosyltransferase | 2 Sucrose ⇌ 1F-beta-D-Fructosylsucrose + D-glucose | cytosol | - | SAG0101_RS116560 or WP_017647106.1 | -
Maltodextrin phosphorylase (maltopentaose) | maltopentaose + phosphate ⇌ D-Glucose 1-phosphate + Maltotetraose | cytosol | 2.4.1.1 | SAG0101_RS119465 or glgP [WP_000197731.1] | -
Maltodextrin phosphorylase (maltohexaose) | Maltohexaose + phosphate ⇌ D-Glucose 1-phosphate + maltopentaose | cytosol | 2.4.1.1 | glgP [WP_000197731.1] or SAG0101_RS119465 | -
Maltodextrin phosphorylase (maltoheptaose) | maltoheptaose + phosphate ⇌ D-Glucose 1-phosphate + Maltohexaose | cytosol | 2.4.1.1 | SAG0101_RS119465 or glgP [WP_000197731.1] | -
Amylomaltase (maltohexaose) | Maltose + Maltohexaose → D-glucose + maltoheptaose | cytosol | 2.4.1.25 | SAG0101_RS119460 | -
Amylomaltase (maltopentaose) | Maltose + maltopentaose → D-glucose + Maltohexaose | cytosol | 2.4.1.25 | SAG0101_RS119460 | -
Amylomaltase (maltotetraose) | Maltose + Maltotetraose → D-glucose + maltopentaose | cytosol | 2.4.1.25 | SAG0101_RS119460 | -
maltose-6-phosphate hydrolase | H2O + Maltose 6-phosphate → D-Glucose 6-phosphate + D-glucose | cytosol | 3.2.1.122 | - | -
Maltodextrin Glucosidase (Maltotriose) | H2O + maltotriose → D-glucose + Maltose | cytosol | 3.2.1.20 | - | -
Amylomaltase (maltotriose) | Maltose + maltotriose → D-glucose + Maltotetraose | cytosol | 2.4.1.25 | SAG0101_RS119460 | -
maltose O-acetyltransferase | Acetyl-CoA + Maltose ⇌ Acetyl-maltose + CoA | cytosol | 2.3.1.79 | SAG0101_RS115485 | -
pullulane hydrolysis by alpha-1,6 pullulanase and alpha-amylase | 399 H2O + pullulan (n=1200 repeat units, alpha-1,4 and alph-1,6 bounds) → 400 maltotriose | extracellular space | 3.2.1.41 | - | -
trehalose-6-phosphate hydrolase | H2O + alpha,alpha-Trehalose 6-phosphate → D-Glucose 6-phosphate + D-glucose | cytosol | 3.2.1.93 | SAG0101_RS120830 | -
Alpha, Alpha-Trehalase | H2O + Trehalose → 2 D-glucose | cytosol | 3.2.1.28 | SAG0101_RS114120 or WP_000966724.1 | -

Genes: SAG0101_RS119460, SAG0101_RS115155, WP_001062633.1, glgP, SAG0101_RS119465, SAG0101_RS114880, SAG0101_RS115485, SAG0101_RS116560, WP_017647106.1, SAG0101_RS120830, SAG0101_RS114120, WP_000966724.1

Subsystem: Starch and sucrose metabolism